856.21 (emmamglass/PATHGENN): Starch and sucrose metabolism
Organism: Fusobacterium varium
12 reactions and 22 genes.
The model file names no subsystems; reactions are grouped by the subsystem or pathway that their identifiers have in BiGG, VMH, KEGG or MetaCyc, so a group may be only a fragment of its pathway.
Identifiers like fva:FV113G1_07760 are KEGG genes, often of other species, which seem to stand in for this genome's matching genes.

reaction | equation | compartment | EC | gene rule | PMID
rxn19776_c: Adenosine Diphosphate Glucose Pyrophosphorylase | ATP + Glucose-1-phosphate => PPi + ADPglucose | cytosol | 2.7.7.27 | fva:FV113G1_07760 or fva:FV113G1_07770 | -
rxn31426_c: 1,4-alpha-D-Glucan:orthophosphate alpha-D-glucosyltransferase | Amylose + Glucose-1-phosphate <=> Phosphate + Starch | cytosol | 2.4.1.1 | fva:FV113G1_07800 or pfu:PF1108 or let:O77CONTIG1_04657 or fva:FV113G1_07790 | -
rxn15449_c: Protein-N(pai)-phosphohistidine:sugar N(pai)-phosphotransferase | Maltose + Protein N-pros-phosphohistidine <=> maltose-6-phosphate + Protein histidine | cytosol | 2.7.1.69 | fva:FV113G1_03950 or cfq:C2U38_17725 or ful:C4N20_08450 or too:C7K38_07900 or ful:C4N20_03375 or hhl:Halha_1457 or lsz:JCM16776_1699 or fva:FV113G1_05210 or ful:C4N20_15545 | -
rxn15075_c: Maltose-6'-phosphate 6-phosphoglucohydrolase | H2O + maltose-6-phosphate <=> ALPHA-D-GLUCOSE + 6-O-phosphonato-alpha-D-glucopyranose | cytosol | 3.2.1.122 | ful:C4N20_08455 or fva:FV113G1_03940 | -
rxn15073_c: Alpha,Alpha-Trehalose-6-Phosphate Phosphoglucohydrolase | Trehalose 6-phosphate + H2O <=> ALPHA-D-GLUCOSE + 6-O-phosphonato-alpha-D-glucopyranose | cytosol | 3.2.1.122 | ful:C4N20_08455 or fva:FV113G1_03940 | -
rxn11965_c: rxn11965 | TRHL + Protein N-pros-phosphohistidine <=> Trehalose 6-phosphate + Protein histidine | cytosol | 2.7.1.69 | hhl:Halha_1457 or lsz:JCM16776_1699 or ful:C4N20_15545 | -
rxn38824_c: UDP glucuronic epimerase | UDPglucuronate <=> UDPgalacturonate | cytosol | 5.1.3.6 | fva:FV113G1_10710 | -
rxn00702_c: Ctp:Alpha-D-Glucose-1-Phosphate Cytidylyltransferase | CTP + Glucose-1-phosphate <=> CDP-glucose + PPi | cytosol | 2.7.7.33 | fva:FV113G1_10300 | -
rxn01967_c: beta-D-Glucose 1-phosphate 1,6-phosphomutase | beta-D-Glucose 1-phosphate <=> beta-D-Glucose 6-phosphate | cytosol | 5.4.2.6 | cbei:LF65_01915 | -
rxn38344_c: Hexokinase | FRUCTOSE + ATP <=> ADP + H+ + 6-O-phosphonato-beta-D-fructofuranose | cytosol | 2.7.1.1, 2.7.1.4 | fva:FV113G1_03150 | -
rxn06403_c: D-Glucoside glucohydrolase | D-Glucoside + H2O <=> ROH + D-Glucose | cytosol | 3.2.1.21 | now:GBF35_11770 | -
rxn33580_c: Cellobiose Glucohydrolase | CELB + H2O <=> 2 beta-D-Glucose | cytosol | 3.2.1.21 | now:GBF35_11770 | -